2-Acyl-sn-glycero-3-phosphoglycerol (n-C12:0) metabolism (SMP0680070)

Organism: Prevotella intermedia
Category: Metabolite Pathway / Metabolic
Propagated by homology from SMP0653530

Summary:
The metabolism of 1-Acyl-sn-glycero-3-phosphoethanolamine compounds represents a tightly coordinated sequence of biosynthetic and degradative processes that connect lipid metabolism with central carbon pathways such as glycolysis. The pathway typically begins with the formation of glycerol 3-phosphate, generated through the NADPH-dependent reduction of dihydroxyacetone phosphate (DHAP) by glycerol-3-phosphate dehydrogenase, linking the lipid pathway to glycolytic intermediates. This glycerol 3-phosphate then serves as a foundational scaffold for phospholipid biosynthesis. In the first acylation step, glycerol-3-phosphate acyltransferase transfers an acyl group from a corresponding acyl-CoA (such as lauroyl-, myristoyl-, or palmitoyl-CoA) to the sn-1 position, producing a lysophosphatidic acid (LysoPA) species. A second acyl chain, typically unsaturated, is added at the sn-2 position by 1-acylglycerol-3-phosphate O-acyltransferase, forming a fully acylated phosphatidic acid (PA). This PA is then activated by CDP-diglyceride synthetase using cytidine triphosphate (CTP) to yield CDP-diacylglycerol (CDP-DG), a key intermediate in the biosynthesis of phospholipids. Through the action of phosphatidylserine synthase, L-serine is incorporated to form phosphatidylserine (PS), which is subsequently decarboxylated by phosphatidylserine decarboxylase to produce phosphatidylethanolamine (PE). This PE can then undergo N-acylation of its ethanolamine headgroup, catalyzed by phospholipase A1, which transfers an additional acyl group (often saturated) from an acyl-CoA to form 1-Acyl-sn-glycero-3-phosphoethanolamine (N-acyl-PE). At this point, the N-acyl-PE molecule may function as a membrane-associated signaling or structural lipid. However, it can also be routed back into central metabolism. Glycerophosphoryl diester phosphodiesterase hydrolyzes the compound to yield 1-acyl-sn-glycerol 3-phosphate, ethanolamine, and a proton. The liberated ethanolamine is further catabolized by ethanolamine ammonia-lyase, which converts it into acetaldehyde and ammonia. Acetaldehyde is then oxidized by acetaldehyde dehydrogenase in the presence of NAD⁺ and Coenzyme A to form acetyl-CoA, a core metabolic intermediate that feeds directly into the TCA cycle or glycolysis via the acetyl-CoA.